# Diacylglycerol O-acyltransferase (Diacylglycerol O-acyltransferase 1, Dgat1, UniProt Q9Z2A7) (part 14 of 33)

Organism: Mus musculus

## Reactions catalysed
DG(18:3(6Z,9Z,12Z)/18:3(9Z,12Z,15Z)/0:0) + Adrenoyl-CoA => TG(18:3(6Z,9Z,12Z)/18:3(9Z,12Z,15Z)/22:4(7Z,10Z,13Z,16Z)) + Coenzyme A
DG(18:3(6Z,9Z,12Z)/18:3(9Z,12Z,15Z)/0:0) + Osbondoyl-CoA => TG(18:3(6Z,9Z,12Z)/18:3(9Z,12Z,15Z)/22:5(4Z,7Z,10Z,13Z,16Z)) + Coenzyme A
DG(18:3(6Z,9Z,12Z)/18:3(9Z,12Z,15Z)/0:0) + Clupanodonoyl-CoA => TG(18:3(6Z,9Z,12Z)/18:3(9Z,12Z,15Z)/22:5(7Z,10Z,13Z,16Z,19Z)) + Coenzyme A
DG(18:3(6Z,9Z,12Z)/18:3(9Z,12Z,15Z)/0:0) + Docosahexaenoyl-CoA => TG(18:3(6Z,9Z,12Z)/18:3(9Z,12Z,15Z)/22:6(4Z,7Z,10Z,13Z,16Z,19Z)) + Coenzyme A
DG(18:3(6Z,9Z,12Z)/18:3(9Z,12Z,15Z)/0:0) + Tetracosanoyl-CoA   => TG(18:3(6Z,9Z,12Z)/18:3(9Z,12Z,15Z)/24:0) + Coenzyme A
DG(18:3(6Z,9Z,12Z)/18:3(9Z,12Z,15Z)/0:0) + Nervonoyl-CoA => TG(18:3(6Z,9Z,12Z)/18:3(9Z,12Z,15Z)/24:1(15Z)) + Coenzyme A
DG(18:3(6Z,9Z,12Z)/18:4(6Z,9Z,12Z,15Z)/0:0) + Stearidonoyl-CoA => TG(18:3(6Z,9Z,12Z)/18:4(6Z,9Z,12Z,15Z)/18:4(6Z,9Z,12Z,15Z)) + Coenzyme A
DG(18:3(6Z,9Z,12Z)/18:4(6Z,9Z,12Z,15Z)/0:0) + Eicosanoyl-CoA => TG(18:3(6Z,9Z,12Z)/18:4(6Z,9Z,12Z,15Z)/20:0) + Coenzyme A
DG(18:3(6Z,9Z,12Z)/18:4(6Z,9Z,12Z,15Z)/0:0) + Gondoyl-CoA => TG(18:3(6Z,9Z,12Z)/18:4(6Z,9Z,12Z,15Z)/20:1(11Z)) + Coenzyme A
DG(18:3(6Z,9Z,12Z)/18:4(6Z,9Z,12Z,15Z)/0:0) + Eicosadienoyl-CoA => TG(18:3(6Z,9Z,12Z)/18:4(6Z,9Z,12Z,15Z)/20:2(11Z,14Z)) + Coenzyme A
DG(18:3(6Z,9Z,12Z)/18:4(6Z,9Z,12Z,15Z)/0:0) + Meadoyl-CoA => TG(18:3(6Z,9Z,12Z)/18:4(6Z,9Z,12Z,15Z)/20:3(5Z,8Z,11Z)) + Coenzyme A
DG(18:3(6Z,9Z,12Z)/18:4(6Z,9Z,12Z,15Z)/0:0) + Dihomo-γ-Linolenoyl-CoA => TG(18:3(6Z,9Z,12Z)/18:4(6Z,9Z,12Z,15Z)/20:3(8Z,11Z,14Z)) + Coenzyme A
DG(18:3(6Z,9Z,12Z)/18:4(6Z,9Z,12Z,15Z)/0:0) + Arachidonyl-CoA => TG(18:3(6Z,9Z,12Z)/18:4(6Z,9Z,12Z,15Z)/20:4(5Z,8Z,11Z,14Z)) + Coenzyme A
DG(18:3(6Z,9Z,12Z)/18:4(6Z,9Z,12Z,15Z)/0:0) + Eicosatetraenoyl-CoA => TG(18:3(6Z,9Z,12Z)/18:4(6Z,9Z,12Z,15Z)/20:4(8Z,11Z,14Z,17Z)) + Coenzyme A
DG(18:3(6Z,9Z,12Z)/18:4(6Z,9Z,12Z,15Z)/0:0) + Eicosapentaenoyl-CoA => TG(18:3(6Z,9Z,12Z)/18:4(6Z,9Z,12Z,15Z)/20:5(5Z,8Z,11Z,14Z,17Z)) + Coenzyme A
DG(18:3(6Z,9Z,12Z)/18:4(6Z,9Z,12Z,15Z)/0:0) + Docosanoyl-CoA => TG(18:3(6Z,9Z,12Z)/18:4(6Z,9Z,12Z,15Z)/22:0) + Coenzyme A
DG(18:3(6Z,9Z,12Z)/18:4(6Z,9Z,12Z,15Z)/0:0) + Erucoyl-CoA => TG(18:3(6Z,9Z,12Z)/18:4(6Z,9Z,12Z,15Z)/22:1(13Z)) + Coenzyme A
DG(18:3(6Z,9Z,12Z)/18:4(6Z,9Z,12Z,15Z)/0:0) + Docosadienoyl-CoA => TG(18:3(6Z,9Z,12Z)/18:4(6Z,9Z,12Z,15Z)/22:2(13Z,16Z)) + Coenzyme A
DG(18:3(6Z,9Z,12Z)/18:4(6Z,9Z,12Z,15Z)/0:0) + Adrenoyl-CoA => TG(18:3(6Z,9Z,12Z)/18:4(6Z,9Z,12Z,15Z)/22:4(7Z,10Z,13Z,16Z)) + Coenzyme A
DG(18:3(6Z,9Z,12Z)/18:4(6Z,9Z,12Z,15Z)/0:0) + Osbondoyl-CoA => TG(18:3(6Z,9Z,12Z)/18:4(6Z,9Z,12Z,15Z)/22:5(4Z,7Z,10Z,13Z,16Z)) + Coenzyme A
DG(18:3(6Z,9Z,12Z)/18:4(6Z,9Z,12Z,15Z)/0:0) + Clupanodonoyl-CoA => TG(18:3(6Z,9Z,12Z)/18:4(6Z,9Z,12Z,15Z)/22:5(7Z,10Z,13Z,16Z,19Z)) + Coenzyme A
DG(18:3(6Z,9Z,12Z)/18:4(6Z,9Z,12Z,15Z)/0:0) + Docosahexaenoyl-CoA => TG(18:3(6Z,9Z,12Z)/18:4(6Z,9Z,12Z,15Z)/22:6(4Z,7Z,10Z,13Z,16Z,19Z)) + Coenzyme A
DG(18:3(6Z,9Z,12Z)/18:4(6Z,9Z,12Z,15Z)/0:0) + Tetracosanoyl-CoA   => TG(18:3(6Z,9Z,12Z)/18:4(6Z,9Z,12Z,15Z)/24:0) + Coenzyme A
DG(18:3(6Z,9Z,12Z)/18:4(6Z,9Z,12Z,15Z)/0:0) + Nervonoyl-CoA => TG(18:3(6Z,9Z,12Z)/18:4(6Z,9Z,12Z,15Z)/24:1(15Z)) + Coenzyme A
DG(18:3(6Z,9Z,12Z)/20:0/0:0) + Eicosanoyl-CoA => TG(18:3(6Z,9Z,12Z)/20:0/20:0) + Coenzyme A
DG(18:3(6Z,9Z,12Z)/20:0/0:0) + Gondoyl-CoA => TG(18:3(6Z,9Z,12Z)/20:0/20:1(11Z)) + Coenzyme A
DG(18:3(6Z,9Z,12Z)/20:0/0:0) + Eicosadienoyl-CoA => TG(18:3(6Z,9Z,12Z)/20:0/20:2(11Z,14Z)) + Coenzyme A
DG(18:3(6Z,9Z,12Z)/20:0/0:0) + Meadoyl-CoA => TG(18:3(6Z,9Z,12Z)/20:0/20:3(5Z,8Z,11Z)) + Coenzyme A
DG(18:3(6Z,9Z,12Z)/20:0/0:0) + Dihomo-γ-Linolenoyl-CoA => TG(18:3(6Z,9Z,12Z)/20:0/20:3(8Z,11Z,14Z)) + Coenzyme A
DG(18:3(6Z,9Z,12Z)/20:0/0:0) + Arachidonyl-CoA => TG(18:3(6Z,9Z,12Z)/20:0/20:4(5Z,8Z,11Z,14Z)) + Coenzyme A
DG(18:3(6Z,9Z,12Z)/20:0/0:0) + Eicosatetraenoyl-CoA => TG(18:3(6Z,9Z,12Z)/20:0/20:4(8Z,11Z,14Z,17Z)) + Coenzyme A
DG(18:3(6Z,9Z,12Z)/20:0/0:0) + Eicosapentaenoyl-CoA => TG(18:3(6Z,9Z,12Z)/20:0/20:5(5Z,8Z,11Z,14Z,17Z)) + Coenzyme A
DG(18:3(6Z,9Z,12Z)/20:0/0:0) + Docosanoyl-CoA => TG(18:3(6Z,9Z,12Z)/20:0/22:0) + Coenzyme A
DG(18:3(6Z,9Z,12Z)/20:0/0:0) + Erucoyl-CoA => TG(18:3(6Z,9Z,12Z)/20:0/22:1(13Z)) + Coenzyme A
DG(18:3(6Z,9Z,12Z)/20:0/0:0) + Docosadienoyl-CoA => TG(18:3(6Z,9Z,12Z)/20:0/22:2(13Z,16Z)) + Coenzyme A
DG(18:3(6Z,9Z,12Z)/20:0/0:0) + Adrenoyl-CoA => TG(18:3(6Z,9Z,12Z)/20:0/22:4(7Z,10Z,13Z,16Z)) + Coenzyme A
DG(18:3(6Z,9Z,12Z)/20:0/0:0) + Osbondoyl-CoA => TG(18:3(6Z,9Z,12Z)/20:0/22:5(4Z,7Z,10Z,13Z,16Z)) + Coenzyme A
DG(18:3(6Z,9Z,12Z)/20:0/0:0) + Clupanodonoyl-CoA => TG(18:3(6Z,9Z,12Z)/20:0/22:5(7Z,10Z,13Z,16Z,19Z)) + Coenzyme A
DG(18:3(6Z,9Z,12Z)/20:0/0:0) + Docosahexaenoyl-CoA => TG(18:3(6Z,9Z,12Z)/20:0/22:6(4Z,7Z,10Z,13Z,16Z,19Z)) + Coenzyme A
DG(18:3(6Z,9Z,12Z)/20:0/0:0) + Tetracosanoyl-CoA   => TG(18:3(6Z,9Z,12Z)/20:0/24:0) + Coenzyme A
DG(18:3(6Z,9Z,12Z)/20:0/0:0) + Nervonoyl-CoA => TG(18:3(6Z,9Z,12Z)/20:0/24:1(15Z)) + Coenzyme A
DG(18:3(6Z,9Z,12Z)/20:1(11Z)/0:0) + Gondoyl-CoA => TG(18:3(6Z,9Z,12Z)/20:1(11Z)/20:1(11Z)) + Coenzyme A
DG(18:3(6Z,9Z,12Z)/20:1(11Z)/0:0) + Eicosadienoyl-CoA => TG(18:3(6Z,9Z,12Z)/20:1(11Z)/20:2(11Z,14Z)) + Coenzyme A
DG(18:3(6Z,9Z,12Z)/20:1(11Z)/0:0) + Meadoyl-CoA => TG(18:3(6Z,9Z,12Z)/20:1(11Z)/20:3(5Z,8Z,11Z)) + Coenzyme A
DG(18:3(6Z,9Z,12Z)/20:1(11Z)/0:0) + Dihomo-γ-Linolenoyl-CoA => TG(18:3(6Z,9Z,12Z)/20:1(11Z)/20:3(8Z,11Z,14Z)) + Coenzyme A
DG(18:3(6Z,9Z,12Z)/20:1(11Z)/0:0) + Arachidonyl-CoA => TG(18:3(6Z,9Z,12Z)/20:1(11Z)/20:4(5Z,8Z,11Z,14Z)) + Coenzyme A
DG(18:3(6Z,9Z,12Z)/20:1(11Z)/0:0) + Eicosatetraenoyl-CoA => TG(18:3(6Z,9Z,12Z)/20:1(11Z)/20:4(8Z,11Z,14Z,17Z)) + Coenzyme A
DG(18:3(6Z,9Z,12Z)/20:1(11Z)/0:0) + Eicosapentaenoyl-CoA => TG(18:3(6Z,9Z,12Z)/20:1(11Z)/20:5(5Z,8Z,11Z,14Z,17Z)) + Coenzyme A
DG(18:3(6Z,9Z,12Z)/20:1(11Z)/0:0) + Docosanoyl-CoA => TG(18:3(6Z,9Z,12Z)/20:1(11Z)/22:0) + Coenzyme A
DG(18:3(6Z,9Z,12Z)/20:1(11Z)/0:0) + Erucoyl-CoA => TG(18:3(6Z,9Z,12Z)/20:1(11Z)/22:1(13Z)) + Coenzyme A
DG(18:3(6Z,9Z,12Z)/20:1(11Z)/0:0) + Docosadienoyl-CoA => TG(18:3(6Z,9Z,12Z)/20:1(11Z)/22:2(13Z,16Z)) + Coenzyme A
DG(18:3(6Z,9Z,12Z)/20:1(11Z)/0:0) + Adrenoyl-CoA => TG(18:3(6Z,9Z,12Z)/20:1(11Z)/22:4(7Z,10Z,13Z,16Z)) + Coenzyme A
DG(18:3(6Z,9Z,12Z)/20:1(11Z)/0:0) + Osbondoyl-CoA => TG(18:3(6Z,9Z,12Z)/20:1(11Z)/22:5(4Z,7Z,10Z,13Z,16Z)) + Coenzyme A
DG(18:3(6Z,9Z,12Z)/20:1(11Z)/0:0) + Clupanodonoyl-CoA => TG(18:3(6Z,9Z,12Z)/20:1(11Z)/22:5(7Z,10Z,13Z,16Z,19Z)) + Coenzyme A
DG(18:3(6Z,9Z,12Z)/20:1(11Z)/0:0) + Docosahexaenoyl-CoA => TG(18:3(6Z,9Z,12Z)/20:1(11Z)/22:6(4Z,7Z,10Z,13Z,16Z,19Z)) + Coenzyme A
DG(18:3(6Z,9Z,12Z)/20:1(11Z)/0:0) + Tetracosanoyl-CoA   => TG(18:3(6Z,9Z,12Z)/20:1(11Z)/24:0) + Coenzyme A
DG(18:3(6Z,9Z,12Z)/20:1(11Z)/0:0) + Nervonoyl-CoA => TG(18:3(6Z,9Z,12Z)/20:1(11Z)/24:1(15Z)) + Coenzyme A
DG(18:3(6Z,9Z,12Z)/20:2(11Z,14Z)/0:0) + Eicosadienoyl-CoA => TG(18:3(6Z,9Z,12Z)/20:2(11Z,14Z)/20:2(11Z,14Z)) + Coenzyme A
DG(18:3(6Z,9Z,12Z)/20:2(11Z,14Z)/0:0) + Meadoyl-CoA => TG(18:3(6Z,9Z,12Z)/20:2(11Z,14Z)/20:3(5Z,8Z,11Z)) + Coenzyme A
DG(18:3(6Z,9Z,12Z)/20:2(11Z,14Z)/0:0) + Dihomo-γ-Linolenoyl-CoA => TG(18:3(6Z,9Z,12Z)/20:2(11Z,14Z)/20:3(8Z,11Z,14Z)) + Coenzyme A
DG(18:3(6Z,9Z,12Z)/20:2(11Z,14Z)/0:0) + Arachidonyl-CoA => TG(18:3(6Z,9Z,12Z)/20:2(11Z,14Z)/20:4(5Z,8Z,11Z,14Z)) + Coenzyme A
DG(18:3(6Z,9Z,12Z)/20:2(11Z,14Z)/0:0) + Eicosatetraenoyl-CoA => TG(18:3(6Z,9Z,12Z)/20:2(11Z,14Z)/20:4(8Z,11Z,14Z,17Z)) + Coenzyme A
DG(18:3(6Z,9Z,12Z)/20:2(11Z,14Z)/0:0) + Eicosapentaenoyl-CoA => TG(18:3(6Z,9Z,12Z)/20:2(11Z,14Z)/20:5(5Z,8Z,11Z,14Z,17Z)) + Coenzyme A
DG(18:3(6Z,9Z,12Z)/20:2(11Z,14Z)/0:0) + Docosanoyl-CoA => TG(18:3(6Z,9Z,12Z)/20:2(11Z,14Z)/22:0) + Coenzyme A
DG(18:3(6Z,9Z,12Z)/20:2(11Z,14Z)/0:0) + Erucoyl-CoA => TG(18:3(6Z,9Z,12Z)/20:2(11Z,14Z)/22:1(13Z)) + Coenzyme A
DG(18:3(6Z,9Z,12Z)/20:2(11Z,14Z)/0:0) + Docosadienoyl-CoA => TG(18:3(6Z,9Z,12Z)/20:2(11Z,14Z)/22:2(13Z,16Z)) + Coenzyme A
DG(18:3(6Z,9Z,12Z)/20:2(11Z,14Z)/0:0) + Adrenoyl-CoA => TG(18:3(6Z,9Z,12Z)/20:2(11Z,14Z)/22:4(7Z,10Z,13Z,16Z)) + Coenzyme A
DG(18:3(6Z,9Z,12Z)/20:2(11Z,14Z)/0:0) + Osbondoyl-CoA => TG(18:3(6Z,9Z,12Z)/20:2(11Z,14Z)/22:5(4Z,7Z,10Z,13Z,16Z)) + Coenzyme A
DG(18:3(6Z,9Z,12Z)/20:2(11Z,14Z)/0:0) + Clupanodonoyl-CoA => TG(18:3(6Z,9Z,12Z)/20:2(11Z,14Z)/22:5(7Z,10Z,13Z,16Z,19Z)) + Coenzyme A
DG(18:3(6Z,9Z,12Z)/20:2(11Z,14Z)/0:0) + Docosahexaenoyl-CoA => TG(18:3(6Z,9Z,12Z)/20:2(11Z,14Z)/22:6(4Z,7Z,10Z,13Z,16Z,19Z)) + Coenzyme A
DG(18:3(6Z,9Z,12Z)/20:2(11Z,14Z)/0:0) + Tetracosanoyl-CoA   => TG(18:3(6Z,9Z,12Z)/20:2(11Z,14Z)/24:0) + Coenzyme A
DG(18:3(6Z,9Z,12Z)/20:2(11Z,14Z)/0:0) + Nervonoyl-CoA => TG(18:3(6Z,9Z,12Z)/20:2(11Z,14Z)/24:1(15Z)) + Coenzyme A
DG(18:3(6Z,9Z,12Z)/20:3(5Z,8Z,11Z)/0:0) + Meadoyl-CoA => TG(18:3(6Z,9Z,12Z)/20:3(5Z,8Z,11Z)/20:3(5Z,8Z,11Z)) + Coenzyme A
DG(18:3(6Z,9Z,12Z)/20:3(5Z,8Z,11Z)/0:0) + Dihomo-γ-Linolenoyl-CoA => TG(18:3(6Z,9Z,12Z)/20:3(5Z,8Z,11Z)/20:3(8Z,11Z,14Z)) + Coenzyme A
DG(18:3(6Z,9Z,12Z)/20:3(5Z,8Z,11Z)/0:0) + Arachidonyl-CoA => TG(18:3(6Z,9Z,12Z)/20:3(5Z,8Z,11Z)/20:4(5Z,8Z,11Z,14Z)) + Coenzyme A
DG(18:3(6Z,9Z,12Z)/20:3(5Z,8Z,11Z)/0:0) + Eicosatetraenoyl-CoA => TG(18:3(6Z,9Z,12Z)/20:3(5Z,8Z,11Z)/20:4(8Z,11Z,14Z,17Z)) + Coenzyme A
DG(18:3(6Z,9Z,12Z)/20:3(5Z,8Z,11Z)/0:0) + Eicosapentaenoyl-CoA => TG(18:3(6Z,9Z,12Z)/20:3(5Z,8Z,11Z)/20:5(5Z,8Z,11Z,14Z,17Z)) + Coenzyme A
DG(18:3(6Z,9Z,12Z)/20:3(5Z,8Z,11Z)/0:0) + Docosanoyl-CoA => TG(18:3(6Z,9Z,12Z)/20:3(5Z,8Z,11Z)/22:0) + Coenzyme A
DG(18:3(6Z,9Z,12Z)/20:3(5Z,8Z,11Z)/0:0) + Erucoyl-CoA => TG(18:3(6Z,9Z,12Z)/20:3(5Z,8Z,11Z)/22:1(13Z)) + Coenzyme A
DG(18:3(6Z,9Z,12Z)/20:3(5Z,8Z,11Z)/0:0) + Docosadienoyl-CoA => TG(18:3(6Z,9Z,12Z)/20:3(5Z,8Z,11Z)/22:2(13Z,16Z)) + Coenzyme A
DG(18:3(6Z,9Z,12Z)/20:3(5Z,8Z,11Z)/0:0) + Adrenoyl-CoA => TG(18:3(6Z,9Z,12Z)/20:3(5Z,8Z,11Z)/22:4(7Z,10Z,13Z,16Z)) + Coenzyme A
DG(18:3(6Z,9Z,12Z)/20:3(5Z,8Z,11Z)/0:0) + Osbondoyl-CoA => TG(18:3(6Z,9Z,12Z)/20:3(5Z,8Z,11Z)/22:5(4Z,7Z,10Z,13Z,16Z)) + Coenzyme A
DG(18:3(6Z,9Z,12Z)/20:3(5Z,8Z,11Z)/0:0) + Clupanodonoyl-CoA => TG(18:3(6Z,9Z,12Z)/20:3(5Z,8Z,11Z)/22:5(7Z,10Z,13Z,16Z,19Z)) + Coenzyme A
DG(18:3(6Z,9Z,12Z)/20:3(5Z,8Z,11Z)/0:0) + Docosahexaenoyl-CoA => TG(18:3(6Z,9Z,12Z)/20:3(5Z,8Z,11Z)/22:6(4Z,7Z,10Z,13Z,16Z,19Z)) + Coenzyme A
DG(18:3(6Z,9Z,12Z)/20:3(5Z,8Z,11Z)/0:0) + Tetracosanoyl-CoA   => TG(18:3(6Z,9Z,12Z)/20:3(5Z,8Z,11Z)/24:0) + Coenzyme A
DG(18:3(6Z,9Z,12Z)/20:3(5Z,8Z,11Z)/0:0) + Nervonoyl-CoA => TG(18:3(6Z,9Z,12Z)/20:3(5Z,8Z,11Z)/24:1(15Z)) + Coenzyme A
DG(18:3(6Z,9Z,12Z)/20:3(8Z,11Z,14Z)/0:0) + Dihomo-γ-Linolenoyl-CoA => TG(18:3(6Z,9Z,12Z)/20:3(8Z,11Z,14Z)/20:3(8Z,11Z,14Z)) + Coenzyme A
DG(18:3(6Z,9Z,12Z)/20:3(8Z,11Z,14Z)/0:0) + Arachidonyl-CoA => TG(18:3(6Z,9Z,12Z)/20:3(8Z,11Z,14Z)/20:4(5Z,8Z,11Z,14Z)) + Coenzyme A
DG(18:3(6Z,9Z,12Z)/20:3(8Z,11Z,14Z)/0:0) + Eicosatetraenoyl-CoA => TG(18:3(6Z,9Z,12Z)/20:3(8Z,11Z,14Z)/20:4(8Z,11Z,14Z,17Z)) + Coenzyme A
DG(18:3(6Z,9Z,12Z)/20:3(8Z,11Z,14Z)/0:0) + Eicosapentaenoyl-CoA => TG(18:3(6Z,9Z,12Z)/20:3(8Z,11Z,14Z)/20:5(5Z,8Z,11Z,14Z,17Z)) + Coenzyme A
DG(18:3(6Z,9Z,12Z)/20:3(8Z,11Z,14Z)/0:0) + Docosanoyl-CoA => TG(18:3(6Z,9Z,12Z)/20:3(8Z,11Z,14Z)/22:0) + Coenzyme A
DG(18:3(6Z,9Z,12Z)/20:3(8Z,11Z,14Z)/0:0) + Erucoyl-CoA => TG(18:3(6Z,9Z,12Z)/20:3(8Z,11Z,14Z)/22:1(13Z)) + Coenzyme A
DG(18:3(6Z,9Z,12Z)/20:3(8Z,11Z,14Z)/0:0) + Docosadienoyl-CoA => TG(18:3(6Z,9Z,12Z)/20:3(8Z,11Z,14Z)/22:2(13Z,16Z)) + Coenzyme A
DG(18:3(6Z,9Z,12Z)/20:3(8Z,11Z,14Z)/0:0) + Adrenoyl-CoA => TG(18:3(6Z,9Z,12Z)/20:3(8Z,11Z,14Z)/22:4(7Z,10Z,13Z,16Z)) + Coenzyme A
DG(18:3(6Z,9Z,12Z)/20:3(8Z,11Z,14Z)/0:0) + Osbondoyl-CoA => TG(18:3(6Z,9Z,12Z)/20:3(8Z,11Z,14Z)/22:5(4Z,7Z,10Z,13Z,16Z)) + Coenzyme A
DG(18:3(6Z,9Z,12Z)/20:3(8Z,11Z,14Z)/0:0) + Clupanodonoyl-CoA => TG(18:3(6Z,9Z,12Z)/20:3(8Z,11Z,14Z)/22:5(7Z,10Z,13Z,16Z,19Z)) + Coenzyme A
DG(18:3(6Z,9Z,12Z)/20:3(8Z,11Z,14Z)/0:0) + Docosahexaenoyl-CoA => TG(18:3(6Z,9Z,12Z)/20:3(8Z,11Z,14Z)/22:6(4Z,7Z,10Z,13Z,16Z,19Z)) + Coenzyme A
DG(18:3(6Z,9Z,12Z)/20:3(8Z,11Z,14Z)/0:0) + Tetracosanoyl-CoA   => TG(18:3(6Z,9Z,12Z)/20:3(8Z,11Z,14Z)/24:0) + Coenzyme A
DG(18:3(6Z,9Z,12Z)/20:3(8Z,11Z,14Z)/0:0) + Nervonoyl-CoA => TG(18:3(6Z,9Z,12Z)/20:3(8Z,11Z,14Z)/24:1(15Z)) + Coenzyme A
DG(18:3(6Z,9Z,12Z)/20:4(5Z,8Z,11Z,14Z)/0:0) + Arachidonyl-CoA => TG(18:3(6Z,9Z,12Z)/20:4(5Z,8Z,11Z,14Z)/20:4(5Z,8Z,11Z,14Z)) + Coenzyme A
DG(18:3(6Z,9Z,12Z)/20:4(5Z,8Z,11Z,14Z)/0:0) + Eicosatetraenoyl-CoA => TG(18:3(6Z,9Z,12Z)/20:4(5Z,8Z,11Z,14Z)/20:4(8Z,11Z,14Z,17Z)) + Coenzyme A
DG(18:3(6Z,9Z,12Z)/20:4(5Z,8Z,11Z,14Z)/0:0) + Eicosapentaenoyl-CoA => TG(18:3(6Z,9Z,12Z)/20:4(5Z,8Z,11Z,14Z)/20:5(5Z,8Z,11Z,14Z,17Z)) + Coenzyme A
DG(18:3(6Z,9Z,12Z)/20:4(5Z,8Z,11Z,14Z)/0:0) + Docosanoyl-CoA => TG(18:3(6Z,9Z,12Z)/20:4(5Z,8Z,11Z,14Z)/22:0) + Coenzyme A
DG(18:3(6Z,9Z,12Z)/20:4(5Z,8Z,11Z,14Z)/0:0) + Erucoyl-CoA => TG(18:3(6Z,9Z,12Z)/20:4(5Z,8Z,11Z,14Z)/22:1(13Z)) + Coenzyme A
DG(18:3(6Z,9Z,12Z)/20:4(5Z,8Z,11Z,14Z)/0:0) + Docosadienoyl-CoA => TG(18:3(6Z,9Z,12Z)/20:4(5Z,8Z,11Z,14Z)/22:2(13Z,16Z)) + Coenzyme A
DG(18:3(6Z,9Z,12Z)/20:4(5Z,8Z,11Z,14Z)/0:0) + Adrenoyl-CoA => TG(18:3(6Z,9Z,12Z)/20:4(5Z,8Z,11Z,14Z)/22:4(7Z,10Z,13Z,16Z)) + Coenzyme A
DG(18:3(6Z,9Z,12Z)/20:4(5Z,8Z,11Z,14Z)/0:0) + Osbondoyl-CoA => TG(18:3(6Z,9Z,12Z)/20:4(5Z,8Z,11Z,14Z)/22:5(4Z,7Z,10Z,13Z,16Z)) + Coenzyme A
DG(18:3(6Z,9Z,12Z)/20:4(5Z,8Z,11Z,14Z)/0:0) + Clupanodonoyl-CoA => TG(18:3(6Z,9Z,12Z)/20:4(5Z,8Z,11Z,14Z)/22:5(7Z,10Z,13Z,16Z,19Z)) + Coenzyme A
DG(18:3(6Z,9Z,12Z)/20:4(5Z,8Z,11Z,14Z)/0:0) + Docosahexaenoyl-CoA => TG(18:3(6Z,9Z,12Z)/20:4(5Z,8Z,11Z,14Z)/22:6(4Z,7Z,10Z,13Z,16Z,19Z)) + Coenzyme A
DG(18:3(6Z,9Z,12Z)/20:4(5Z,8Z,11Z,14Z)/0:0) + Tetracosanoyl-CoA   => TG(18:3(6Z,9Z,12Z)/20:4(5Z,8Z,11Z,14Z)/24:0) + Coenzyme A
DG(18:3(6Z,9Z,12Z)/20:4(5Z,8Z,11Z,14Z)/0:0) + Nervonoyl-CoA => TG(18:3(6Z,9Z,12Z)/20:4(5Z,8Z,11Z,14Z)/24:1(15Z)) + Coenzyme A
DG(18:3(6Z,9Z,12Z)/20:4(8Z,11Z,14Z,17Z)/0:0) + Eicosatetraenoyl-CoA => TG(18:3(6Z,9Z,12Z)/20:4(8Z,11Z,14Z,17Z)/20:4(8Z,11Z,14Z,17Z)) + Coenzyme A
DG(18:3(6Z,9Z,12Z)/20:4(8Z,11Z,14Z,17Z)/0:0) + Eicosapentaenoyl-CoA => TG(18:3(6Z,9Z,12Z)/20:4(8Z,11Z,14Z,17Z)/20:5(5Z,8Z,11Z,14Z,17Z)) + Coenzyme A
DG(18:3(6Z,9Z,12Z)/20:4(8Z,11Z,14Z,17Z)/0:0) + Docosanoyl-CoA => TG(18:3(6Z,9Z,12Z)/20:4(8Z,11Z,14Z,17Z)/22:0) + Coenzyme A
DG(18:3(6Z,9Z,12Z)/20:4(8Z,11Z,14Z,17Z)/0:0) + Erucoyl-CoA => TG(18:3(6Z,9Z,12Z)/20:4(8Z,11Z,14Z,17Z)/22:1(13Z)) + Coenzyme A
DG(18:3(6Z,9Z,12Z)/20:4(8Z,11Z,14Z,17Z)/0:0) + Docosadienoyl-CoA => TG(18:3(6Z,9Z,12Z)/20:4(8Z,11Z,14Z,17Z)/22:2(13Z,16Z)) + Coenzyme A
DG(18:3(6Z,9Z,12Z)/20:4(8Z,11Z,14Z,17Z)/0:0) + Adrenoyl-CoA => TG(18:3(6Z,9Z,12Z)/20:4(8Z,11Z,14Z,17Z)/22:4(7Z,10Z,13Z,16Z)) + Coenzyme A
DG(18:3(6Z,9Z,12Z)/20:4(8Z,11Z,14Z,17Z)/0:0) + Osbondoyl-CoA => TG(18:3(6Z,9Z,12Z)/20:4(8Z,11Z,14Z,17Z)/22:5(4Z,7Z,10Z,13Z,16Z)) + Coenzyme A
DG(18:3(6Z,9Z,12Z)/20:4(8Z,11Z,14Z,17Z)/0:0) + Clupanodonoyl-CoA => TG(18:3(6Z,9Z,12Z)/20:4(8Z,11Z,14Z,17Z)/22:5(7Z,10Z,13Z,16Z,19Z)) + Coenzyme A
DG(18:3(6Z,9Z,12Z)/20:4(8Z,11Z,14Z,17Z)/0:0) + Docosahexaenoyl-CoA => TG(18:3(6Z,9Z,12Z)/20:4(8Z,11Z,14Z,17Z)/22:6(4Z,7Z,10Z,13Z,16Z,19Z)) + Coenzyme A
DG(18:3(6Z,9Z,12Z)/20:4(8Z,11Z,14Z,17Z)/0:0) + Tetracosanoyl-CoA   => TG(18:3(6Z,9Z,12Z)/20:4(8Z,11Z,14Z,17Z)/24:0) + Coenzyme A
DG(18:3(6Z,9Z,12Z)/20:4(8Z,11Z,14Z,17Z)/0:0) + Nervonoyl-CoA => TG(18:3(6Z,9Z,12Z)/20:4(8Z,11Z,14Z,17Z)/24:1(15Z)) + Coenzyme A
DG(18:3(6Z,9Z,12Z)/20:5(5Z,8Z,11Z,14Z,17Z)/0:0) + Eicosapentaenoyl-CoA => TG(18:3(6Z,9Z,12Z)/20:5(5Z,8Z,11Z,14Z,17Z)/20:5(5Z,8Z,11Z,14Z,17Z)) + Coenzyme A
DG(18:3(6Z,9Z,12Z)/20:5(5Z,8Z,11Z,14Z,17Z)/0:0) + Docosanoyl-CoA => TG(18:3(6Z,9Z,12Z)/20:5(5Z,8Z,11Z,14Z,17Z)/22:0) + Coenzyme A
DG(18:3(6Z,9Z,12Z)/20:5(5Z,8Z,11Z,14Z,17Z)/0:0) + Erucoyl-CoA => TG(18:3(6Z,9Z,12Z)/20:5(5Z,8Z,11Z,14Z,17Z)/22:1(13Z)) + Coenzyme A
DG(18:3(6Z,9Z,12Z)/20:5(5Z,8Z,11Z,14Z,17Z)/0:0) + Docosadienoyl-CoA => TG(18:3(6Z,9Z,12Z)/20:5(5Z,8Z,11Z,14Z,17Z)/22:2(13Z,16Z)) + Coenzyme A
DG(18:3(6Z,9Z,12Z)/20:5(5Z,8Z,11Z,14Z,17Z)/0:0) + Adrenoyl-CoA => TG(18:3(6Z,9Z,12Z)/20:5(5Z,8Z,11Z,14Z,17Z)/22:4(7Z,10Z,13Z,16Z)) + Coenzyme A
DG(18:3(6Z,9Z,12Z)/20:5(5Z,8Z,11Z,14Z,17Z)/0:0) + Osbondoyl-CoA => TG(18:3(6Z,9Z,12Z)/20:5(5Z,8Z,11Z,14Z,17Z)/22:5(4Z,7Z,10Z,13Z,16Z)) + Coenzyme A
DG(18:3(6Z,9Z,12Z)/20:5(5Z,8Z,11Z,14Z,17Z)/0:0) + Clupanodonoyl-CoA => TG(18:3(6Z,9Z,12Z)/20:5(5Z,8Z,11Z,14Z,17Z)/22:5(7Z,10Z,13Z,16Z,19Z)) + Coenzyme A
DG(18:3(6Z,9Z,12Z)/20:5(5Z,8Z,11Z,14Z,17Z)/0:0) + Docosahexaenoyl-CoA => TG(18:3(6Z,9Z,12Z)/20:5(5Z,8Z,11Z,14Z,17Z)/22:6(4Z,7Z,10Z,13Z,16Z,19Z)) + Coenzyme A
DG(18:3(6Z,9Z,12Z)/20:5(5Z,8Z,11Z,14Z,17Z)/0:0) + Tetracosanoyl-CoA   => TG(18:3(6Z,9Z,12Z)/20:5(5Z,8Z,11Z,14Z,17Z)/24:0) + Coenzyme A
DG(18:3(6Z,9Z,12Z)/20:5(5Z,8Z,11Z,14Z,17Z)/0:0) + Nervonoyl-CoA => TG(18:3(6Z,9Z,12Z)/20:5(5Z,8Z,11Z,14Z,17Z)/24:1(15Z)) + Coenzyme A
DG(18:3(6Z,9Z,12Z)/22:0/0:0) + Docosanoyl-CoA => TG(18:3(6Z,9Z,12Z)/22:0/22:0) + Coenzyme A
DG(18:3(6Z,9Z,12Z)/22:0/0:0) + Erucoyl-CoA => TG(18:3(6Z,9Z,12Z)/22:0/22:1(13Z)) + Coenzyme A
DG(18:3(6Z,9Z,12Z)/22:0/0:0) + Docosadienoyl-CoA => TG(18:3(6Z,9Z,12Z)/22:0/22:2(13Z,16Z)) + Coenzyme A
DG(18:3(6Z,9Z,12Z)/22:0/0:0) + Adrenoyl-CoA => TG(18:3(6Z,9Z,12Z)/22:0/22:4(7Z,10Z,13Z,16Z)) + Coenzyme A
DG(18:3(6Z,9Z,12Z)/22:0/0:0) + Osbondoyl-CoA => TG(18:3(6Z,9Z,12Z)/22:0/22:5(4Z,7Z,10Z,13Z,16Z)) + Coenzyme A
DG(18:3(6Z,9Z,12Z)/22:0/0:0) + Clupanodonoyl-CoA => TG(18:3(6Z,9Z,12Z)/22:0/22:5(7Z,10Z,13Z,16Z,19Z)) + Coenzyme A
DG(18:3(6Z,9Z,12Z)/22:0/0:0) + Docosahexaenoyl-CoA => TG(18:3(6Z,9Z,12Z)/22:0/22:6(4Z,7Z,10Z,13Z,16Z,19Z)) + Coenzyme A
DG(18:3(6Z,9Z,12Z)/22:0/0:0) + Tetracosanoyl-CoA   => TG(18:3(6Z,9Z,12Z)/22:0/24:0) + Coenzyme A
DG(18:3(6Z,9Z,12Z)/22:0/0:0) + Nervonoyl-CoA => TG(18:3(6Z,9Z,12Z)/22:0/24:1(15Z)) + Coenzyme A
DG(18:3(6Z,9Z,12Z)/22:1(13Z)/0:0) + Erucoyl-CoA => TG(18:3(6Z,9Z,12Z)/22:1(13Z)/22:1(13Z)) + Coenzyme A
DG(18:3(6Z,9Z,12Z)/22:1(13Z)/0:0) + Docosadienoyl-CoA => TG(18:3(6Z,9Z,12Z)/22:1(13Z)/22:2(13Z,16Z)) + Coenzyme A
DG(18:3(6Z,9Z,12Z)/22:1(13Z)/0:0) + Adrenoyl-CoA => TG(18:3(6Z,9Z,12Z)/22:1(13Z)/22:4(7Z,10Z,13Z,16Z)) + Coenzyme A
DG(18:3(6Z,9Z,12Z)/22:1(13Z)/0:0) + Osbondoyl-CoA => TG(18:3(6Z,9Z,12Z)/22:1(13Z)/22:5(4Z,7Z,10Z,13Z,16Z)) + Coenzyme A
DG(18:3(6Z,9Z,12Z)/22:1(13Z)/0:0) + Clupanodonoyl-CoA => TG(18:3(6Z,9Z,12Z)/22:1(13Z)/22:5(7Z,10Z,13Z,16Z,19Z)) + Coenzyme A
DG(18:3(6Z,9Z,12Z)/22:1(13Z)/0:0) + Docosahexaenoyl-CoA => TG(18:3(6Z,9Z,12Z)/22:1(13Z)/22:6(4Z,7Z,10Z,13Z,16Z,19Z)) + Coenzyme A
DG(18:3(6Z,9Z,12Z)/22:1(13Z)/0:0) + Tetracosanoyl-CoA   => TG(18:3(6Z,9Z,12Z)/22:1(13Z)/24:0) + Coenzyme A
DG(18:3(6Z,9Z,12Z)/22:1(13Z)/0:0) + Nervonoyl-CoA => TG(18:3(6Z,9Z,12Z)/22:1(13Z)/24:1(15Z)) + Coenzyme A
DG(18:3(6Z,9Z,12Z)/22:2(13Z,16Z)/0:0) + Docosadienoyl-CoA => TG(18:3(6Z,9Z,12Z)/22:2(13Z,16Z)/22:2(13Z,16Z)) + Coenzyme A
DG(18:3(6Z,9Z,12Z)/22:2(13Z,16Z)/0:0) + Adrenoyl-CoA => TG(18:3(6Z,9Z,12Z)/22:2(13Z,16Z)/22:4(7Z,10Z,13Z,16Z)) + Coenzyme A
DG(18:3(6Z,9Z,12Z)/22:2(13Z,16Z)/0:0) + Osbondoyl-CoA => TG(18:3(6Z,9Z,12Z)/22:2(13Z,16Z)/22:5(4Z,7Z,10Z,13Z,16Z)) + Coenzyme A
DG(18:3(6Z,9Z,12Z)/22:2(13Z,16Z)/0:0) + Clupanodonoyl-CoA => TG(18:3(6Z,9Z,12Z)/22:2(13Z,16Z)/22:5(7Z,10Z,13Z,16Z,19Z)) + Coenzyme A
DG(18:3(6Z,9Z,12Z)/22:2(13Z,16Z)/0:0) + Docosahexaenoyl-CoA => TG(18:3(6Z,9Z,12Z)/22:2(13Z,16Z)/22:6(4Z,7Z,10Z,13Z,16Z,19Z)) + Coenzyme A
DG(18:3(6Z,9Z,12Z)/22:2(13Z,16Z)/0:0) + Tetracosanoyl-CoA   => TG(18:3(6Z,9Z,12Z)/22:2(13Z,16Z)/24:0) + Coenzyme A
DG(18:3(6Z,9Z,12Z)/22:2(13Z,16Z)/0:0) + Nervonoyl-CoA => TG(18:3(6Z,9Z,12Z)/22:2(13Z,16Z)/24:1(15Z)) + Coenzyme A
DG(18:3(6Z,9Z,12Z)/22:4(7Z,10Z,13Z,16Z)/0:0) + Adrenoyl-CoA => TG(18:3(6Z,9Z,12Z)/22:4(7Z,10Z,13Z,16Z)/22:4(7Z,10Z,13Z,16Z)) + Coenzyme A
DG(18:3(6Z,9Z,12Z)/22:4(7Z,10Z,13Z,16Z)/0:0) + Osbondoyl-CoA => TG(18:3(6Z,9Z,12Z)/22:4(7Z,10Z,13Z,16Z)/22:5(4Z,7Z,10Z,13Z,16Z)) + Coenzyme A
DG(18:3(6Z,9Z,12Z)/22:4(7Z,10Z,13Z,16Z)/0:0) + Clupanodonoyl-CoA => TG(18:3(6Z,9Z,12Z)/22:4(7Z,10Z,13Z,16Z)/22:5(7Z,10Z,13Z,16Z,19Z)) + Coenzyme A
DG(18:3(6Z,9Z,12Z)/22:4(7Z,10Z,13Z,16Z)/0:0) + Docosahexaenoyl-CoA => TG(18:3(6Z,9Z,12Z)/22:4(7Z,10Z,13Z,16Z)/22:6(4Z,7Z,10Z,13Z,16Z,19Z)) + Coenzyme A
DG(18:3(6Z,9Z,12Z)/22:4(7Z,10Z,13Z,16Z)/0:0) + Tetracosanoyl-CoA   => TG(18:3(6Z,9Z,12Z)/22:4(7Z,10Z,13Z,16Z)/24:0) + Coenzyme A
DG(18:3(6Z,9Z,12Z)/22:4(7Z,10Z,13Z,16Z)/0:0) + Nervonoyl-CoA => TG(18:3(6Z,9Z,12Z)/22:4(7Z,10Z,13Z,16Z)/24:1(15Z)) + Coenzyme A
DG(18:3(6Z,9Z,12Z)/22:5(4Z,7Z,10Z,13Z,16Z)/0:0) + Osbondoyl-CoA => TG(18:3(6Z,9Z,12Z)/22:5(4Z,7Z,10Z,13Z,16Z)/22:5(4Z,7Z,10Z,13Z,16Z)) + Coenzyme A
DG(18:3(6Z,9Z,12Z)/22:5(4Z,7Z,10Z,13Z,16Z)/0:0) + Clupanodonoyl-CoA => TG(18:3(6Z,9Z,12Z)/22:5(4Z,7Z,10Z,13Z,16Z)/22:5(7Z,10Z,13Z,16Z,19Z)) + Coenzyme A
DG(18:3(6Z,9Z,12Z)/22:5(4Z,7Z,10Z,13Z,16Z)/0:0) + Docosahexaenoyl-CoA => TG(18:3(6Z,9Z,12Z)/22:5(4Z,7Z,10Z,13Z,16Z)/22:6(4Z,7Z,10Z,13Z,16Z,19Z)) + Coenzyme A
DG(18:3(6Z,9Z,12Z)/22:5(4Z,7Z,10Z,13Z,16Z)/0:0) + Tetracosanoyl-CoA   => TG(18:3(6Z,9Z,12Z)/22:5(4Z,7Z,10Z,13Z,16Z)/24:0) + Coenzyme A
DG(18:3(6Z,9Z,12Z)/22:5(4Z,7Z,10Z,13Z,16Z)/0:0) + Nervonoyl-CoA => TG(18:3(6Z,9Z,12Z)/22:5(4Z,7Z,10Z,13Z,16Z)/24:1(15Z)) + Coenzyme A
DG(18:3(6Z,9Z,12Z)/22:5(7Z,10Z,13Z,16Z,19Z)/0:0) + Clupanodonoyl-CoA => TG(18:3(6Z,9Z,12Z)/22:5(7Z,10Z,13Z,16Z,19Z)/22:5(7Z,10Z,13Z,16Z,19Z)) + Coenzyme A
DG(18:3(6Z,9Z,12Z)/22:5(7Z,10Z,13Z,16Z,19Z)/0:0) + Docosahexaenoyl-CoA => TG(18:3(6Z,9Z,12Z)/22:5(7Z,10Z,13Z,16Z,19Z)/22:6(4Z,7Z,10Z,13Z,16Z,19Z)) + Coenzyme A
DG(18:3(6Z,9Z,12Z)/22:5(7Z,10Z,13Z,16Z,19Z)/0:0) + Tetracosanoyl-CoA   => TG(18:3(6Z,9Z,12Z)/22:5(7Z,10Z,13Z,16Z,19Z)/24:0) + Coenzyme A
DG(18:3(6Z,9Z,12Z)/22:5(7Z,10Z,13Z,16Z,19Z)/0:0) + Nervonoyl-CoA => TG(18:3(6Z,9Z,12Z)/22:5(7Z,10Z,13Z,16Z,19Z)/24:1(15Z)) + Coenzyme A
DG(18:3(6Z,9Z,12Z)/22:6(4Z,7Z,10Z,13Z,16Z,19Z)/0:0) + Docosahexaenoyl-CoA => TG(18:3(6Z,9Z,12Z)/22:6(4Z,7Z,10Z,13Z,16Z,19Z)/22:6(4Z,7Z,10Z,13Z,16Z,19Z)) + Coenzyme A
DG(18:3(6Z,9Z,12Z)/22:6(4Z,7Z,10Z,13Z,16Z,19Z)/0:0) + Tetracosanoyl-CoA   => TG(18:3(6Z,9Z,12Z)/22:6(4Z,7Z,10Z,13Z,16Z,19Z)/24:0) + Coenzyme A
DG(18:3(6Z,9Z,12Z)/22:6(4Z,7Z,10Z,13Z,16Z,19Z)/0:0) + Nervonoyl-CoA => TG(18:3(6Z,9Z,12Z)/22:6(4Z,7Z,10Z,13Z,16Z,19Z)/24:1(15Z)) + Coenzyme A
DG(18:3(6Z,9Z,12Z)/24:0/0:0) + Tetracosanoyl-CoA   => TG(18:3(6Z,9Z,12Z)/24:0/24:0) + Coenzyme A
DG(18:3(6Z,9Z,12Z)/24:0/0:0) + Nervonoyl-CoA => TG(18:3(6Z,9Z,12Z)/24:0/24:1(15Z)) + Coenzyme A
DG(18:3(6Z,9Z,12Z)/24:1(15Z)/0:0) + Nervonoyl-CoA => TG(18:3(6Z,9Z,12Z)/24:1(15Z)/24:1(15Z)) + Coenzyme A
DG(18:3(9Z,12Z,15Z)/18:3(9Z,12Z,15Z)/0:0) + α-Linolenoyl-CoA => TG(18:3(9Z,12Z,15Z)/18:3(9Z,12Z,15Z)/18:3(9Z,12Z,15Z)) + Coenzyme A
DG(18:3(9Z,12Z,15Z)/18:3(9Z,12Z,15Z)/0:0) + Stearidonoyl-CoA => TG(18:3(9Z,12Z,15Z)/18:3(9Z,12Z,15Z)/18:4(6Z,9Z,12Z,15Z)) + Coenzyme A
DG(18:3(9Z,12Z,15Z)/18:3(9Z,12Z,15Z)/0:0) + Eicosanoyl-CoA => TG(18:3(9Z,12Z,15Z)/18:3(9Z,12Z,15Z)/20:0) + Coenzyme A
DG(18:3(9Z,12Z,15Z)/18:3(9Z,12Z,15Z)/0:0) + Gondoyl-CoA => TG(18:3(9Z,12Z,15Z)/18:3(9Z,12Z,15Z)/20:1(11Z)) + Coenzyme A
DG(18:3(9Z,12Z,15Z)/18:3(9Z,12Z,15Z)/0:0) + Eicosadienoyl-CoA => TG(18:3(9Z,12Z,15Z)/18:3(9Z,12Z,15Z)/20:2(11Z,14Z)) + Coenzyme A
DG(18:3(9Z,12Z,15Z)/18:3(9Z,12Z,15Z)/0:0) + Meadoyl-CoA => TG(18:3(9Z,12Z,15Z)/18:3(9Z,12Z,15Z)/20:3(5Z,8Z,11Z)) + Coenzyme A
DG(18:3(9Z,12Z,15Z)/18:3(9Z,12Z,15Z)/0:0) + Dihomo-γ-Linolenoyl-CoA => TG(18:3(9Z,12Z,15Z)/18:3(9Z,12Z,15Z)/20:3(8Z,11Z,14Z)) + Coenzyme A
DG(18:3(9Z,12Z,15Z)/18:3(9Z,12Z,15Z)/0:0) + Arachidonyl-CoA => TG(18:3(9Z,12Z,15Z)/18:3(9Z,12Z,15Z)/20:4(5Z,8Z,11Z,14Z)) + Coenzyme A
DG(18:3(9Z,12Z,15Z)/18:3(9Z,12Z,15Z)/0:0) + Eicosatetraenoyl-CoA => TG(18:3(9Z,12Z,15Z)/18:3(9Z,12Z,15Z)/20:4(8Z,11Z,14Z,17Z)) + Coenzyme A
DG(18:3(9Z,12Z,15Z)/18:3(9Z,12Z,15Z)/0:0) + Eicosapentaenoyl-CoA => TG(18:3(9Z,12Z,15Z)/18:3(9Z,12Z,15Z)/20:5(5Z,8Z,11Z,14Z,17Z)) + Coenzyme A
DG(18:3(9Z,12Z,15Z)/18:3(9Z,12Z,15Z)/0:0) + Docosanoyl-CoA => TG(18:3(9Z,12Z,15Z)/18:3(9Z,12Z,15Z)/22:0) + Coenzyme A
DG(18:3(9Z,12Z,15Z)/18:3(9Z,12Z,15Z)/0:0) + Erucoyl-CoA => TG(18:3(9Z,12Z,15Z)/18:3(9Z,12Z,15Z)/22:1(13Z)) + Coenzyme A